A KEGG organism pathway
Organism: Leptotrichia shahii (Prokaryotes > Bacteria > Fusobacteriota > Leptotrichia) (part 3 of 5)
Projected from a reference pathway through KEGG orthologs, so not all of it need apply to this organism.

[Reaction sequence 33 (genes listed for only part of it)]
Step 3: 5-Amino-6-(5'-phosphoribosylamino)uracil <=> 5-Amino-6-(5'-phospho-D-ribitylamino)uracil. 5-Amino-6-(5'-phospho-D-ribitylamino)uracil + NADP+ <=> 5-Amino-6-(5'-phosphoribosylamino)uracil + NADPH + H+ (R03458, EC 1.1.1.193). Catalysed by diaminohydroxyphosphoribosylaminopyrimidine deaminase / 5-amino-6-(5-phosphoribosylamino)uracil reductase: JCM16776_0680.
Step 4: 5-Amino-6-(5'-phospho-D-ribitylamino)uracil <=> 5-Amino-6-(1-D-ribitylamino)uracil. Reaction R07280. No gene is listed for this step.
Step 5: New starting compound: D-Ribulose 5-phosphate <=> L-3,4-Dihydroxybutan-2-one 4-phosphate. D-Ribulose 5-phosphate <=> L-3,4-Dihydroxybutan-2-one 4-phosphate + Formate (R07281, EC 4.1.99.12). Catalysed by 3,4-dihydroxy 2-butanone 4-phosphate synthase / GTP cyclohydrolase II: JCM16776_0678.
Step 6: 5-Amino-6-(1-D-ribitylamino)uracil + L-3,4-Dihydroxybutan-2-one 4-phosphate <=> 6,7-Dimethyl-8-(D-ribityl)lumazine. 5-Amino-6-(1-D-ribitylamino)uracil + L-3,4-Dihydroxybutan-2-one 4-phosphate <=> 6,7-Dimethyl-8-(D-ribityl)lumazine + 2 H2O + Orthophosphate (R04457, EC 2.5.1.78). Catalysed by 6,7-dimethyl-8-ribityllumazine synthase: ribH (JCM16776_0681).
Step 7: 6,7-Dimethyl-8-(D-ribityl)lumazine <=> Riboflavin. 2 6,7-Dimethyl-8-(D-ribityl)lumazine <=> Riboflavin + 5-Amino-6-(1-D-ribitylamino)uracil (R00066, EC 2.5.1.9). Catalysed by riboflavin synthase: JCM16776_0679.
Step 8: Riboflavin <=> FMN. ATP + Riboflavin <=> ADP + FMN (R00549, EC 2.7.1.26). Catalysed by riboflavin kinase / FMN adenylyltransferase: JCM16776_1009.
Step 9: FMN <=> FAD. ATP + FMN <=> Diphosphate + FAD (R00161, EC 2.7.7.2). Catalysed by riboflavin kinase / FMN adenylyltransferase: JCM16776_1009.

[Reaction sequence 34 (genes listed for only part of it)]
Step 1: L-Glutamyl-tRNA(Glu) <=> (S)-4-Amino-5-oxopentanoate. L-Glutamyl-tRNA(Glu) + NADPH + H+ <=> (S)-4-Amino-5-oxopentanoate + tRNA(Glu) + NADP+ (R04109, EC 1.2.1.70). Catalysed by glutamyl-tRNA reductase: JCM16776_0026.
Step 2: (S)-4-Amino-5-oxopentanoate <=> 5-Aminolevulinate. 5-Aminolevulinate <=> (S)-4-Amino-5-oxopentanoate (R02272, EC 5.4.3.8). Catalysed by glutamate-1-semialdehyde 2,1-aminomutase: JCM16776_1541.
Step 3: 5-Aminolevulinate <=> Porphobilinogen. 2 5-Aminolevulinate <=> Porphobilinogen + 2 H2O (R00036, EC 4.2.1.24). Catalysed by porphobilinogen synthase: JCM16776_1536.
Step 4: Porphobilinogen <=> Hydroxymethylbilane. 4 Porphobilinogen + H2O <=> Hydroxymethylbilane + 4 Ammonia (R00084, EC 2.5.1.61). Catalysed by hydroxymethylbilane synthase: hemC (JCM16776_0025).
Step 5: Hydroxymethylbilane <=> Uroporphyrinogen III. Hydroxymethylbilane <=> Uroporphyrinogen III + H2O (R03165, EC 4.2.1.75). Catalysed by uroporphyrinogen III methyltransferase / synthase: JCM16776_0024.
Step 6: Uroporphyrinogen III <=> Precorrin 2. Reaction R03194 (JCM16776_0024), as in step 1 of reaction sequence 27.
Step 7: Precorrin 2 <=> Sirohydrochlorin. Reaction R03947 (JCM16776_1537), as in step 2 of reaction sequence 27.
Step 8: Sirohydrochlorin <=> Siroheme. Reaction R02864. No gene is listed for this step.

[Reaction sequence 35 (genes listed for only part of it)]
Step 1: Phosphoenolpyruvate + D-Erythrose 4-phosphate <=> 2-Dehydro-3-deoxy-D-arabino-heptonate 7-phosphate. Phosphoenolpyruvate + D-Erythrose 4-phosphate + H2O <=> 2-Dehydro-3-deoxy-D-arabino-heptonate 7-phosphate + Orthophosphate (R01826, EC 2.5.1.54). Catalysed by 3-deoxy-7-phosphoheptulonate synthase: JCM16776_1577.
Step 2: 2-Dehydro-3-deoxy-D-arabino-heptonate 7-phosphate <=> 3-Dehydroquinate. 2-Dehydro-3-deoxy-D-arabino-heptonate 7-phosphate <=> 3-Dehydroquinate + Orthophosphate (R03083, EC 4.2.3.4). Catalysed by 3-dehydroquinate synthase: JCM16776_1573.
Step 3: 3-Dehydroquinate <=> 3-Dehydroshikimate. 3-Dehydroquinate <=> 3-Dehydroshikimate + H2O (R03084, EC 4.2.1.10). Catalysed by 3-dehydroquinate dehydratase II: JCM16776_1464.
Step 4: 3-Dehydroshikimate <=> Shikimate. Reaction R02413. No gene is listed for this step.
Step 5: Shikimate <=> Shikimate 3-phosphate. ATP + Shikimate <=> ADP + Shikimate 3-phosphate (R02412, EC 2.7.1.71). Catalysed by shikimate kinase: JCM16776_1463.
Step 6: Shikimate 3-phosphate <=> 5-O-(1-Carboxyvinyl)-3-phosphoshikimate. Phosphoenolpyruvate + Shikimate 3-phosphate <=> Orthophosphate + 5-O-(1-Carboxyvinyl)-3-phosphoshikimate (R03460, EC 2.5.1.19). Catalysed by 3-phosphoshikimate 1-carboxyvinyltransferase: JCM16776_1570.
Step 7: 5-O-(1-Carboxyvinyl)-3-phosphoshikimate <=> Chorismate. 5-O-(1-Carboxyvinyl)-3-phosphoshikimate <=> Chorismate + Orthophosphate (R01714, EC 4.2.3.5). Catalysed by chorismate synthase: JCM16776_1567.

[Reaction sequence 36 (genes listed for only part of it)]
Step 1: Malonyl-[acyl-carrier protein] <=> Malonyl-[acp] methyl ester. Reaction R09543. No gene is listed for this step.
Step 2: Malonyl-[acp] methyl ester <=> 3-Ketoglutaryl-[acp] methyl ester. Malonyl-[acp] methyl ester + Malonyl-[acyl-carrier protein] <=> 3-Ketoglutaryl-[acp] methyl ester + CO2 + Acyl-carrier protein (R10115, EC 2.3.1.179). Catalysed by 3-oxoacyl-[acyl-carrier-protein] synthase II: JCM16776_0872.
Step 3: 3-Ketoglutaryl-[acp] methyl ester <=> 3-Hydroxyglutaryl-[acp] methyl ester. 3-Ketoglutaryl-[acp] methyl ester + NADPH + H+ <=> 3-Hydroxyglutaryl-[acp] methyl ester + NADP+ (R10116, EC 1.1.1.100). Catalysed by 3-oxoacyl-[acyl-carrier protein] reductase: JCM16776_0351.
Step 4: 3-Hydroxyglutaryl-[acp] methyl ester <=> Enoylglutaryl-[acp] methyl ester. 3-Hydroxyglutaryl-[acp] methyl ester <=> Enoylglutaryl-[acp] methyl ester + H2O (R10117, EC 4.2.1.59). Catalysed by 3-hydroxyacyl-[acyl-carrier-protein] dehydratase: JCM16776_0893.
Step 5: Enoylglutaryl-[acp] methyl ester <=> Glutaryl-[acp] methyl ester. Reaction R10118. No gene is listed for this step.
Step 6: Glutaryl-[acp] methyl ester <=> 3-Ketopimeloyl-[acp] methyl ester. Glutaryl-[acp] methyl ester + Malonyl-[acyl-carrier protein] <=> 3-Ketopimeloyl-[acp] methyl ester + CO2 + Acyl-carrier protein (R10119, EC 2.3.1.179). Catalysed by 3-oxoacyl-[acyl-carrier-protein] synthase II: JCM16776_0872.
Step 7: 3-Ketopimeloyl-[acp] methyl ester <=> 3-Hydroxypimeloyl-[acp] methyl ester. 3-Ketopimeloyl-[acp] methyl ester + NADPH + H+ <=> 3-Hydroxypimeloyl-[acp] methyl ester + NADP+ (R10120, EC 1.1.1.100). Catalysed by 3-oxoacyl-[acyl-carrier protein] reductase: JCM16776_0351.
Step 8: 3-Hydroxypimeloyl-[acp] methyl ester <=> Enoylpimeloyl-[acp] methyl ester. 3-Hydroxypimeloyl-[acp] methyl ester <=> Enoylpimeloyl-[acp] methyl ester + H2O (R10121, EC 4.2.1.59). Catalysed by 3-hydroxyacyl-[acyl-carrier-protein] dehydratase: JCM16776_0893.
Step 9: Enoylpimeloyl-[acp] methyl ester <=> Pimeloyl-[acyl-carrier protein] methyl ester. Reaction R10122. No gene is listed for this step.
Step 10: Pimeloyl-[acyl-carrier protein] methyl ester <=> Pimeloyl-[acyl-carrier protein]. Reaction R09725. No gene is listed for this step.

[Reaction sequence 37 (genes listed for only part of it)]
Step 1: Uroporphyrinogen III <=> Precorrin 2. Reaction R03194 (JCM16776_0024), as in step 1 of reaction sequence 27.
Step 2: Precorrin 2 <=> Precorrin 3A. S-Adenosyl-L-methionine + Precorrin 2 <=> S-Adenosyl-L-homocysteine + Precorrin 3A + H+ (R03948, EC 2.1.1.130). Catalysed by precorrin-2/cobalt-factor-2 C20-methyltransferase: JCM16776_0075.
Step 3: Precorrin 3A <=> Precorrin 3B. Reaction R05217. No gene is listed for this step.
Step 4: Precorrin 3B <=> Precorrin 4. S-Adenosyl-L-methionine + Precorrin 3B <=> S-Adenosyl-L-homocysteine + Precorrin 4 (R05180, EC 2.1.1.131). Catalysed by precorrin-3B C17-methyltransferase / cobalt-factor III methyltransferase: JCM16776_1553.
Step 5: Precorrin 4 <=> Precorrin 5. S-Adenosyl-L-methionine + Precorrin 4 <=> S-Adenosyl-L-homocysteine + Precorrin 5 (R05181, EC 2.1.1.133). Catalysed by precorrin-4/cobalt-precorrin-4 C11-methyltransferase: JCM16776_0082.
Step 6: Precorrin 5 <=> Precorrin 6X. Reaction R05219. No gene is listed for this step.
Step 7: Precorrin 6X <=> Precorrin 6Y. Reaction R05150. No gene is listed for this step.
Step 8: Precorrin 6Y <=> Precorrin 8X. Reaction R05149. No gene is listed for this step.
Step 9: Precorrin 8X <=> Hydrogenobyrinate (R05177, EC 5.4.99.61). Catalysed by precorrin-8X/cobalt-precorrin-8 methylmutase: JCM16776_0036.
Step 10: Hydrogenobyrinate <=> Hydrogenobyrinate a,c diamide. Hydrogenobyrinate + 2 L-Glutamine + 2 ATP + 2 H2O <=> Hydrogenobyrinate a,c diamide + 2 Orthophosphate + 2 L-Glutamate + 2 ADP (R05224, EC 6.3.5.9). Catalysed by cobyrinic acid a,c-diamide synthase: JCM16776_0037.
Step 11: Hydrogenobyrinate a,c diamide <=> Cob(II)yrinate a,c diamide. Reaction R05227. No gene is listed for this step.

[Reaction sequence 38 (genes listed for only part of it)]
Step 1: Acetyl-CoA <=> Acetoacetyl-CoA. Reaction R00238. No gene is listed for this step.
Step 2: Acetoacetyl-CoA + Acetyl-CoA <=> (S)-3-Hydroxy-3-methylglutaryl-CoA. (S)-3-Hydroxy-3-methylglutaryl-CoA + CoA <=> Acetyl-CoA + H2O + Acetoacetyl-CoA (R01978, EC 2.3.3.10). Catalysed by hydroxymethylglutaryl-CoA synthase: JCM16776_0817.
Step 3: (S)-3-Hydroxy-3-methylglutaryl-CoA <=> (R)-Mevalonate. Reaction R02082. No gene is listed for this step.
Step 4: (R)-Mevalonate <=> (R)-5-Phosphomevalonate. ATP + (R)-Mevalonate <=> ADP + (R)-5-Phosphomevalonate (R02245, EC 2.7.1.36). Catalysed by mevalonate kinase: JCM16776_1935.
Step 5: (R)-5-Phosphomevalonate <=> (R)-5-Diphosphomevalonate. ATP + (R)-5-Phosphomevalonate <=> ADP + (R)-5-Diphosphomevalonate (R03245, EC 2.7.4.2). Catalysed by phosphomevalonate kinase: JCM16776_0545.
Step 6: (R)-5-Diphosphomevalonate <=> Isopentenyl diphosphate. ATP + (R)-5-Diphosphomevalonate <=> ADP + Orthophosphate + Isopentenyl diphosphate + CO2 (R01121, EC 4.1.1.33). Catalysed by diphosphomevalonate decarboxylase: JCM16776_1934.
Step 7: Isopentenyl diphosphate <=> Dimethylallyl diphosphate (R01123, EC 5.3.3.2). Catalysed by isopentenyl-diphosphate Delta-isomerase: JCM16776_0546.

[Reaction sequence 39 (genes listed for only part of it)]
Step 1: IMP <=> Xanthosine 5'-phosphate. IMP + NAD+ + H2O <=> Xanthosine 5'-phosphate + NADH + H+ (R01130, EC 1.1.1.205). Catalysed by IMP dehydrogenase: JCM16776_0535.
Step 2: Xanthosine 5'-phosphate <=> GMP. ATP + Xanthosine 5'-phosphate + Ammonia <=> AMP + Diphosphate + GMP (R01230, EC 6.3.5.2). Catalysed by GMP synthase (glutamine-hydrolysing): JCM16776_0247, JCM16776_1756. Alternatively: ATP + Xanthosine 5'-phosphate + L-Glutamine + H2O <=> AMP + Diphosphate + GMP + L-Glutamate (R01231, EC 6.3.5.2). Catalysed by GMP synthase (glutamine-hydrolysing): JCM16776_0247, JCM16776_1756.
Step 3: GMP <=> GDP. ATP + GMP <=> ADP + GDP (R00332, EC 2.7.4.8). Catalysed by guanylate kinase: gmk (JCM16776_0276).
Step 4: GDP <=> GTP. Reaction R00330. No gene is listed for this step.

[Reaction sequence 40 (genes listed for only part of it)]
Step 1: ADP <=> dADP. dADP + Thioredoxin disulfide + H2O <=> Thioredoxin + ADP (R02017, EC 1.17.4.1). Catalysed by ribonucleoside-diphosphate reductase alpha chain: JCM16776_0954; ribonucleoside-diphosphate reductase beta chain: JCM16776_0958.
Step 2: dADP <=> dATP. Reaction R01137. No gene is listed for this step.
Step 3: New starting compound: GDP <=> dGDP. dGDP + Thioredoxin disulfide + H2O <=> GDP + Thioredoxin (R02019, EC 1.17.4.1). Catalysed by ribonucleoside-diphosphate reductase alpha chain: JCM16776_0954; ribonucleoside-diphosphate reductase beta chain: JCM16776_0958.
Step 4: dGDP <=> dGTP. Reaction R01857. No gene is listed for this step.
Step 5: New starting compound: CDP <=> dCDP. dCDP + Thioredoxin disulfide + H2O <=> Thioredoxin + CDP (R02024, EC 1.17.4.1). Catalysed by ribonucleoside-diphosphate reductase alpha chain: JCM16776_0954; ribonucleoside-diphosphate reductase beta chain: JCM16776_0958.
Step 6: dCDP <=> dCTP. Reaction R02326. No gene is listed for this step.
Step 7: New starting compound: UDP <=> dUDP. dUDP + Thioredoxin disulfide + H2O <=> Thioredoxin + UDP (R02018, EC 1.17.4.1). Catalysed by ribonucleoside-diphosphate reductase alpha chain: JCM16776_0954; ribonucleoside-diphosphate reductase beta chain: JCM16776_0958.
Step 8: dUDP <=> dUTP. Reaction R02331. No gene is listed for this step.

[Reaction sequence 41 (genes listed for only part of it)]
Step 1: Sedoheptulose 7-phosphate <=> D-glycero-beta-D-manno-Heptose 7-phosphate (R05645, EC 5.3.1.28). Catalysed by D-sedoheptulose 7-phosphate isomerase: JCM16776_0642.
Step 2: D-glycero-beta-D-manno-Heptose 7-phosphate <=> D-glycero-beta-D-manno-Heptose 1,7-bisphosphate. ATP + D-glycero-beta-D-manno-Heptose 7-phosphate <=> ADP + D-glycero-beta-D-manno-Heptose 1,7-bisphosphate (R05646, EC 2.7.1.167). Catalysed by D-glycero-beta-D-manno-heptose-7-phosphate kinase: JCM16776_0612.
Step 3: D-glycero-beta-D-manno-Heptose 1,7-bisphosphate <=> D-glycero-beta-D-manno-Heptose 1-phosphate. D-glycero-beta-D-manno-Heptose 1,7-bisphosphate + H2O <=> D-glycero-beta-D-manno-Heptose 1-phosphate + Orthophosphate (R05647, EC 3.1.3.82). Catalysed by D-glycero-D-manno-heptose 1,7-bisphosphate phosphatase: JCM16776_0023.
Step 4: D-glycero-beta-D-manno-Heptose 1-phosphate <=> ADP-D-glycero-beta-D-manno-heptose. ATP + D-glycero-beta-D-manno-Heptose 1-phosphate <=> Diphosphate + ADP-D-glycero-beta-D-manno-heptose (R05644, EC 2.7.7.70). Catalysed by D-glycero-beta-D-manno-heptose 1-phosphate adenylyltransferase: JCM16776_1849.
Step 5: ADP-D-glycero-beta-D-manno-heptose <=> ADP-L-glycero-beta-D-manno-heptose. Reaction R05176. No gene is listed for this step.

[Reaction sequence 42 (genes listed for only part of it)]
Step 1: AMP <=> IMP. Reaction R00181. No gene is listed for this step.
Step 2: IMP <=> Inosine. IMP + H2O <=> Inosine + Orthophosphate (R01126, EC 3.1.3.5). Catalysed by 5'-nucleotidase / UDP-sugar diphosphatase: JCM16776_0183.
Step 3: From the substrate of step 1: AMP <=> Adenosine. AMP + H2O <=> Adenosine + Orthophosphate (R00183, EC 3.1.3.5). Catalysed by 5'-nucleotidase / UDP-sugar diphosphatase: JCM16776_0183.
Step 4: Adenosine <=> Inosine. Adenosine + H2O <=> Inosine + Ammonia (R01560, EC 3.5.4.4). Catalysed by purine-nucleoside/S-methyl-5'-thioadenosine phosphorylase / adenosine deaminase: JCM16776_1509.
Step 5: Inosine <=> Hypoxanthine. Inosine + Orthophosphate <=> Hypoxanthine + alpha-D-Ribose 1-phosphate (R01863, EC 2.4.2.1). Catalysed by purine-nucleoside phosphorylase: deoD (JCM16776_0813); purine-nucleoside/S-methyl-5'-thioadenosine phosphorylase / adenosine deaminase: JCM16776_1509.
Step 6: Hypoxanthine <=> Xanthine. Reaction R01768 or R01769. No gene is listed for this step.
Step 7: Xanthine <=> Urate. Reaction R02103 or R02107. No gene is listed for this step.

[Reaction sequence 43]
Step 1: Chorismate <=> Prephenate (R01715, EC 5.4.99.5). Catalysed by chorismate mutase / prephenate dehydratase: JCM16776_1457.
Step 2: Prephenate <=> 3-(4-Hydroxyphenyl)pyruvate. Prephenate + NAD+ <=> 3-(4-Hydroxyphenyl)pyruvate + CO2 + NADH + H+ (R01728, EC 1.3.1.12). Catalysed by prephenate dehydrogenase: JCM16776_1575.
Step 3: 3-(4-Hydroxyphenyl)pyruvate <=> L-Tyrosine. L-Tyrosine + 2-Oxoglutarate <=> 3-(4-Hydroxyphenyl)pyruvate + L-Glutamate (R00734, EC 2.6.1.1, 2.6.1.9). Catalysed by aspartate aminotransferase: JCM16776_1027; histidinol-phosphate aminotransferase: JCM16776_0997.

[Reaction sequence 44 (genes listed for only part of it)]
Step 1: IMP <=> N6-(1,2-Dicarboxyethyl)-AMP. GTP + IMP + L-Aspartate <=> GDP + Orthophosphate + N6-(1,2-Dicarboxyethyl)-AMP (R01135, EC 6.3.4.4). Catalysed by adenylosuccinate synthase: JCM16776_1480.
Step 2: N6-(1,2-Dicarboxyethyl)-AMP <=> AMP. N6-(1,2-Dicarboxyethyl)-AMP <=> Fumarate + AMP (R01083, EC 4.3.2.2). Catalysed by adenylosuccinate lyase: JCM16776_1476.
Step 3: AMP <=> ADP. ATP + AMP <=> 2 ADP (R00127, EC 2.7.4.3). Catalysed by adenylate kinase: JCM16776_0181.
Step 4: ADP <=> ATP. Reaction R00331. No gene is listed for this step.

[Reaction sequence 45 (genes listed for only part of it)]
Step 1: UMP <=> UDP. ATP + UMP <=> ADP + UDP (R00158, EC 2.7.4.22). Catalysed by uridylate kinase: JCM16776_0541.
Step 2: UDP <=> UTP. Reaction R00156. No gene is listed for this step.
Step 3: UTP <=> CTP. ATP + UTP + Ammonia <=> ADP + Orthophosphate + CTP (R00571, EC 6.3.4.2). Catalysed by CTP synthase: JCM16776_1754. Alternatively: ATP + UTP + L-Glutamine + H2O <=> ADP + Orthophosphate + CTP + L-Glutamate (R00573, EC 6.3.4.2). Catalysed by CTP synthase: JCM16776_1754.
Step 4: CTP <=> CDP. Reaction R00570. No gene is listed for this step.

[Reaction sequence 46]
Step 1: Phosphoenolpyruvate <=> Oxaloacetate. Orthophosphate + Oxaloacetate <=> H2O + Phosphoenolpyruvate + CO2 (R00345, EC 4.1.1.31). Catalysed by phosphoenolpyruvate carboxylase: JCM16776_1558.
Step 2: Oxaloacetate <=> L-Aspartate. L-Aspartate + 2-Oxoglutarate <=> Oxaloacetate + L-Glutamate (R00355, EC 2.6.1.1). Catalysed by aspartate aminotransferase: JCM16776_1027.
Step 3: L-Aspartate <=> Oxaloacetate. Reaction R00355 (JCM16776_1027), as in step 2 of reaction sequence 46.
Step 4: Oxaloacetate <=> Phosphoenolpyruvate. ATP + Oxaloacetate <=> ADP + Phosphoenolpyruvate + CO2 (R00341, EC 4.1.1.49). Catalysed by phosphoenolpyruvate carboxykinase (ATP): JCM16776_1889.

[Reaction sequence 47 (genes listed for only part of it)]
Step 1: Pyruvate <=> (R)-2-Methylmalate. Reaction R07399. No gene is listed for this step.
Step 2: (R)-2-Methylmalate <=> 2-Methylmaleate. (R)-2-Methylmalate <=> 2-Methylmaleate + H2O (R03896, EC 4.2.1.35). Catalysed by 3-isopropylmalate/(R)-2-methylmalate dehydratase large subunit: leuC; 3-isopropylmalate/(R)-2-methylmalate dehydratase small subunit: JCM16776_0322.
Step 3: 2-Methylmaleate <=> D-erythro-3-Methylmalate. 2-Methylmaleate + H2O <=> D-erythro-3-Methylmalate (R03898, EC 4.2.1.35). Catalysed by 3-isopropylmalate/(R)-2-methylmalate dehydratase large subunit: leuC; 3-isopropylmalate/(R)-2-methylmalate dehydratase small subunit: JCM16776_0322.
Step 4: D-erythro-3-Methylmalate <=> 2-Oxobutanoate. 2-Oxobutanoate + CO2 + NADH + H+ <=> D-erythro-3-Methylmalate + NAD+ (R00994, EC 1.1.1.85). Catalysed by 3-isopropylmalate dehydrogenase: JCM16776_0312.

[Reaction sequence 48 (genes listed for only part of it)]
Step 1: L-Methionine <=> S-Adenosyl-L-methionine. Orthophosphate + Diphosphate + S-Adenosyl-L-methionine <=> ATP + L-Methionine + H2O (R00177, EC 2.5.1.6). Catalysed by S-adenosylmethionine synthetase: JCM16776_1365.
Step 2: S-Adenosyl-L-methionine <=> S-Adenosyl-L-homocysteine. Reaction R10404. No gene is listed for this step.
Step 3: S-Adenosyl-L-homocysteine <=> S-Ribosyl-L-homocysteine. S-Adenosyl-L-homocysteine + H2O <=> S-Ribosyl-L-homocysteine + Adenine (R00194, EC 3.2.2.9). Catalysed by adenosylhomocysteine nucleosidase: JCM16776_1631.
Step 4: S-Ribosyl-L-homocysteine <=> L-Homocysteine. S-Ribosyl-L-homocysteine <=> (S)-4,5-Dihydroxypentane-2,3-dione + L-Homocysteine (R01291, EC 4.4.1.21). Catalysed by S-ribosylhomocysteine lyase: JCM16776_0212.
Step 5: L-Homocysteine <=> L-Cystathionine. Reaction R10305. No gene is listed for this step.
Step 6: L-Cystathionine <=> L-Cysteine. Reaction R01001. No gene is listed for this step.

[Reaction sequence 49 (genes listed for only part of it)]
Step 1: UDP <=> dUDP. Reaction R02018 (JCM16776_0954, JCM16776_0958), as in step 7 of reaction sequence 40.
Step 2: dUDP <=> dUTP. Reaction R02331. No gene is listed for this step.
Step 3: dUTP <=> dUMP. Reaction R02100. No gene is listed for this step.
Step 4: dUMP <=> dTMP. dUMP + 5,10-Methylenetetrahydrofolate <=> Dihydrofolate + dTMP (R02101, EC 2.1.1.45). Catalysed by thymidylate synthase: JCM16776_0650.
Step 5: dTMP <=> dTDP. ATP + dTMP <=> ADP + dTDP (R02094, EC 2.7.4.9). Catalysed by dTMP kinase: JCM16776_0526.
Step 6: dTDP <=> dTTP. Reaction R02093. No gene is listed for this step.

[Reaction sequence 50 (genes listed for only part of it)]
Step 1: D-Fructose 6-phosphate <=> D-Mannose 6-phosphate. D-Mannose 6-phosphate <=> D-Fructose 6-phosphate (R00772, EC 5.3.1.8). Catalysed by mannose-6-phosphate isomerase: JCM16776_1632.
Step 2: D-Mannose 6-phosphate <=> D-Mannose 1-phosphate. Reaction R01818. No gene is listed for this step.
Step 3: D-Mannose 1-phosphate <=> GDP-mannose. GTP + D-Mannose 1-phosphate <=> Diphosphate + GDP-mannose (R00885, EC 2.7.7.13). Catalysed by mannose-1-phosphate guanylyltransferase: JCM16776_0386, manC1 (JCM16776_1900).
Step 4: GDP-mannose <=> GDP-4-dehydro-6-deoxy-D-mannose. Reaction R00888 (gmd), as in step 1 of reaction sequence 24.
Step 5: GDP-4-dehydro-6-deoxy-D-mannose <=> GDP-4-amino-4,6-dideoxy-alpha-D-mannose. Reaction R10460. No gene is listed for this step.

[Reaction sequence 51]
Step 1: Starch <=> D-Glucose 1-phosphate. Starch + Orthophosphate <=> Amylose + D-Glucose 1-phosphate (R02111, EC 2.4.1.1). Catalysed by glycogen phosphorylase: JCM16776_1456, JCM16776_1621; 4-alpha-glucanotransferase: JCM16776_1313.
Step 2: D-Glucose 1-phosphate <=> D-Glucose 6-phosphate (R08639, EC 5.4.2.2). Catalysed by phosphoglucomutase: JCM16776_1720.

[Reaction sequence 52 (genes listed for only part of it)]
Step 1: GMP <=> Guanosine. GMP + H2O <=> Guanosine + Orthophosphate (R01227, EC 3.1.3.5). Catalysed by 5'-nucleotidase / UDP-sugar diphosphatase: JCM16776_0183.
Step 2: Guanosine <=> Guanine. Guanosine + Orthophosphate <=> Guanine + alpha-D-Ribose 1-phosphate (R02147, EC 2.4.2.1). Catalysed by purine-nucleoside phosphorylase: deoD; purine-nucleoside/S-methyl-5'-thioadenosine phosphorylase / adenosine deaminase: JCM16776_1509.
Step 3: Guanine <=> Xanthine. Reaction R01676. No gene is listed for this step.
Step 4: Xanthine <=> Urate. Reaction R02103 or R02107. No gene is listed for this step.

[Reaction sequence 53 (genes listed for only part of it)]
Step 1: Sedoheptulose 7-phosphate <=> D-glycero-alpha-D-manno-Heptose 7-phosphate (R09769, EC 5.3.1.28). Catalysed by D-sedoheptulose 7-phosphate isomerase: JCM16776_0642.
Step 2: D-glycero-alpha-D-manno-Heptose 7-phosphate <=> D-glycero-alpha-D-manno-Heptose 1,7-bisphosphate. Reaction R09770. No gene is listed for this step.
Step 3: D-glycero-alpha-D-manno-Heptose 1,7-bisphosphate <=> D-glycero-alpha-D-manno-Heptose 1-phosphate. D-glycero-alpha-D-manno-Heptose 1,7-bisphosphate + H2O <=> D-glycero-alpha-D-manno-Heptose 1-phosphate + Orthophosphate (R09771, EC 3.1.3.83). Catalysed by D-glycero-D-manno-heptose 1,7-bisphosphate phosphatase: JCM16776_0023.
Step 4: D-glycero-alpha-D-manno-Heptose 1-phosphate <=> GDP-D-glycero-alpha-D-manno-heptose. Reaction R09772. No gene is listed for this step.

[Further reactions]
- 3-Oxopropanoate <=> 3-Hydroxypropanoate. 3-Hydroxypropanoate + NADP+ <=> 3-Oxopropanoate + NADPH + H+ (R09289, EC 1.1.1.-). Catalysed by 3-hydroxy acid dehydrogenase / malonic semialdehyde reductase: JCM16776_0918.
- Acetaldehyde <=> Acetyl-CoA. Acetaldehyde + CoA + NAD+ <=> Acetyl-CoA + NADH + H+ (R00228, EC 1.2.1.10). Catalysed by acetaldehyde dehydrogenase / alcohol dehydrogenase: JCM16776_1554.
- 2-Oxoglutarate <=> L-Glutamate. L-Glutamate + NADP+ + H2O <=> 2-Oxoglutarate + Ammonia + NADPH + H+ (R00248, EC 1.4.1.13). Catalysed by glutamate synthase (NADPH) large chain: JCM16776_0632; glutamate synthase (NADPH) small chain: JCM16776_0633.
- Dihydropteroate <=> Dihydrofolate. ATP + Dihydropteroate + L-Glutamate <=> ADP + Orthophosphate + Dihydrofolate (R02237, EC 6.3.2.12, 6.3.2.17). Catalysed by dihydrofolate synthase / folylpolyglutamate synthase: JCM16776_1640.
- Dihydrofolate <=> Tetrahydrofolate. Tetrahydrofolate + NAD+ <=> Dihydrofolate + NADH + H+ (R00936, EC 1.5.1.3). Catalysed by dihydrofolate reductase: JCM16776_0651.
- Dihydrofolate <=> Tetrahydrofolate. Tetrahydrofolate + NADP+ <=> Dihydrofolate + NADPH + H+ (R00939, EC 1.5.1.3). Catalysed by dihydrofolate reductase: JCM16776_0651.
- 5'-Methylthioadenosine <=> 5-Methylthio-D-ribose. 5'-Methylthioadenosine + H2O <=> Adenine + 5-Methylthio-D-ribose (R01401, EC 3.2.2.9). Catalysed by adenosylhomocysteine nucleosidase: JCM16776_1631.
- 5'-Methylthioadenosine <=> S-Methyl-5-thio-D-ribose 1-phosphate. 5'-Methylthioadenosine + Orthophosphate <=> Adenine + S-Methyl-5-thio-D-ribose 1-phosphate (R01402, EC 2.4.2.28). Catalysed by purine-nucleoside/S-methyl-5'-thioadenosine phosphorylase / adenosine deaminase: JCM16776_1509.
- alpha-D-Glucose 6-phosphate <=> beta-D-Glucose 6-phosphate (R02739, EC 5.3.1.9). Catalysed by glucose-6-phosphate isomerase: pgi.
- L-Glutamate <=> L-Glutamyl-tRNA(Glu). tRNA(Glu) + L-Glutamate + ATP <=> L-Glutamyl-tRNA(Glu) + Diphosphate + AMP (R05578, EC 6.1.1.17). Catalysed by glutamyl-tRNA synthetase: JCM16776_0820.
- 2-Phosphoglycolate <=> Glycolate. 2-Phosphoglycolate + H2O <=> Glycolate + Orthophosphate (R01334, EC 3.1.3.18). Catalysed by phosphoglycolate phosphatase: JCM16776_1115.
- Glycine <=> Ammonia. Glycine + Tetrahydrofolate + NAD+ <=> 5,10-Methylenetetrahydrofolate + Ammonia + CO2 + NADH + H+ (R01221, EC 1.4.1.27). Catalysed by dihydrolipoyl dehydrogenase: lpdA.
- Uridine <=> alpha-D-Ribose 1-phosphate. Uridine + Orthophosphate <=> Uracil + alpha-D-Ribose 1-phosphate (R01876, EC 2.4.2.2). Catalysed by pyrimidine-nucleoside phosphorylase: JCM16776_1388.
- Adenylyl-[sulfur-carrier protein] <=> Thiocarboxy-[sulfur-carrier protein]. [Enzyme]-S-sulfanylcysteine + Adenylyl-[sulfur-carrier protein] + Reduced acceptor <=> AMP + Thiocarboxy-[sulfur-carrier protein] + [Enzyme]-cysteine + Acceptor (R07461, EC 2.8.1.4). Catalysed by tRNA uracil 4-sulfurtransferase: JCM16776_0473.
- N-Succinyl-2-L-amino-6-oxoheptanedioate <=> N-Succinyl-LL-2,6-diaminoheptanedioate. N-Succinyl-LL-2,6-diaminoheptanedioate + 2-Oxoglutarate <=> N-Succinyl-2-L-amino-6-oxoheptanedioate + L-Glutamate (R04475, EC 2.6.1.17). Catalysed by acetylornithine/N-succinyldiaminopimelate aminotransferase: JCM16776_0620.
- Nicotinate D-ribonucleotide <=> Deamino-NAD+. ATP + Nicotinate D-ribonucleotide <=> Diphosphate + Deamino-NAD+ (R03005, EC 2.7.7.1). Catalysed by HTH-type transcriptional regulator, transcriptional repressor of NAD biosynthesis genes: JCM16776_0476, JCM16776_1429; bifunctional NMN adenylyltransferase/nudix hydrolase: JCM16776_0421.
- Deamino-NAD+ <=> NAD+. ATP + Deamino-NAD+ + Ammonia <=> AMP + Diphosphate + NAD+ (R00189, EC 6.3.1.5). Catalysed by NAD+ synthase: JCM16776_0419.
- Oxaloacetate + Propanoyl-CoA <=> 2-Methylcitrate. 2-Methylcitrate + CoA <=> Propanoyl-CoA + Oxaloacetate + H2O (R00931, EC 2.3.3.5). Catalysed by 2-methylcitrate synthase: JCM16776_0839.
- (Z)-But-2-ene-1,2,3-tricarboxylate <=> (2S,3R)-3-Hydroxybutane-1,2,3-tricarboxylate. (2S,3R)-3-Hydroxybutane-1,2,3-tricarboxylate <=> (Z)-But-2-ene-1,2,3-tricarboxylate + H2O (R04425, EC 4.2.1.99). Catalysed by aconitate hydratase A / 2-methylisocitrate dehydratase: JCM16776_0837.
- L-Leucine <=> 4-Methyl-2-oxopentanoate. L-Leucine + 2-Oxoglutarate <=> 4-Methyl-2-oxopentanoate + L-Glutamate (R01090, EC 2.6.1.42). Catalysed by branched-chain amino acid aminotransferase: JCM16776_1656.
- D-Glyceraldehyde 3-phosphate + Pyruvate <=> 1-Deoxy-D-xylulose 5-phosphate. Pyruvate + D-Glyceraldehyde 3-phosphate <=> 1-Deoxy-D-xylulose 5-phosphate + CO2 (R05636, EC 2.2.1.7). Catalysed by 1-deoxy-D-xylulose-5-phosphate synthase: JCM16776_0803.
- Anthraniloyl-CoA <=> 2-Methylquinolin-4-ol. Anthraniloyl-CoA + 2 Malonyl-CoA <=> 2-Methylquinolin-4-ol + 3 CO2 + 3 CoA (R12049, EC 2.3.1.-). Catalysed by acyl carrier protein: JCM16776_0871.
- Indoleglycerol phosphate <=> Indole. Indoleglycerol phosphate <=> Indole + D-Glyceraldehyde 3-phosphate (R02340, EC 4.2.1.20). Catalysed by tryptophan synthase alpha chain: trpA; tryptophan synthase beta chain: trpB.
- 5,10-Methylenetetrahydrofolate <=> 5-Methyltetrahydrofolate. 5-Methyltetrahydrofolate + NAD+ <=> 5,10-Methylenetetrahydrofolate + NADH + H+ (R07168, EC 1.5.1.54). Catalysed by methylenetetrahydrofolate reductase (NADH): JCM16776_0470.
- D-Glyceraldehyde 3-phosphate <=> 3-Phospho-D-glycerate. D-Glyceraldehyde 3-phosphate + NADP+ + H2O <=> 3-Phospho-D-glycerate + NADPH + H+ (R01058, EC 1.2.1.9). Catalysed by glyceraldehyde-3-phosphate dehydrogenase (NADP+): JCM16776_1774.
- Thiamin monophosphate <=> Thiamine. Thiamin monophosphate + H2O <=> Thiamine + Orthophosphate (R02135, EC 3.1.3.100). Catalysed by ribosome biogenesis GTPase / thiamine phosphate phosphatase: JCM16776_1792.
- Thiamine <=> Thiamin diphosphate. ATP + Thiamine <=> AMP + Thiamin diphosphate (R00619, EC 2.7.6.2). Catalysed by thiamine pyrophosphokinase: JCM16776_0058.
- Dethiobiotin <=> Biotin. Dethiobiotin + Sulfur donor + 2 S-Adenosyl-L-methionine + 2 e- + 2 H+ <=> Biotin + 2 L-Methionine + 2 5'-Deoxyadenosine (R01078, EC 2.8.1.6). Catalysed by biotin synthase: JCM16776_0832.
- L-Threonine <=> 2-Oxobutanoate. L-Threonine <=> 2-Oxobutanoate + Ammonia (R00996, EC 4.3.1.19). Catalysed by threonine dehydratase: ilvA1 (JCM16776_0341).

This pathway is Metabolic pathways - Leptotrichia shahii.
KEGG pathway lsz01100
